One subsystem of AGORA2 Helicobacter pylori Hp P 2, a genome-scale metabolic model of Helicobacter pylori Hp P 2, version 2.01: 15 reactions and 8 genes.
Reactions are grouped by the subsystem they have in other AGORA2 strains.

- (S)-2-Aceto-2-hydroxybutanoate <=> (R)-3-Hydroxy-3-methyl-2-oxopentanoate in the cytoplasm. (S)-2-Aceto-2-hydroxybutanoate isomerase (EC 1.1.1.86, 5.4.99.3), encoded by WP_001207566.1 or AYS64_RS02040 or WP_001207566.1 or AYS64_RS02040.
- (R)-2,3-Dihydroxy-3-methylpentanoate + NADP+ <=> (R)-3-Hydroxy-3-methyl-2-oxopentanoate + H+ + NADPH in the cytoplasm. (R)-2,3-Dihydroxy-3-methylpentanoate:NADP+ oxidoreductase (EC 1.1.1.86), encoded by AYS64_RS02040 or WP_001207566.1 or WP_001207566.1 or AYS64_RS02040.
- H+ + 2 Pyruvate => (S)-2-Acetolactate + CO2 in the cytoplasm. acetolactate synthase (EC 2.2.1.6), encoded by WP_001232601.1.
- (S)-2-Acetolactate <=> 2-Oxo-3-hydroxyisovalerate in the cytoplasm. (S)-2-Acetolactate isomerase (EC 5.4.99.3, 1.1.1.86), encoded by 992073.3.429.peg.
- (R)-2,3-Dihydroxy-3-methylbutanoate + NADP+ <=> 2-Oxo-3-hydroxyisovalerate + H+ + NADPH in the cytoplasm. ketol-acid reductoisomerase (2,3-dihydroxy-3-methylbutanoate) (EC 1.1.1.86), encoded by 992073.3.429.peg.
- (R)-2,3-Dihydroxy-3-methylbutanoate + NADP+ <=> (S)-2-Acetolactate + H+ + NADPH in the cytoplasm. ketol-acid reductoisomerase (2,3-dihydroxy-3-methylbutanoate) (EC 1.1.1.86), encoded by 992073.3.429.peg.
- H+ + Pyruvate + Thiamine diphosphate => CO2 + Hydroxy ethyl Thiamin diphosphate in the cytoplasm. pyruvatethiamin diphosphate acetaldehydetransferase (EC 2.2.1.6), encoded by WP_001232601.1.
- 2-Oxoglutarate + L-isoleucine <=> 3-methyl-2-oxopentanoate + L-glutamate in the cytoplasm. Isoleucine Transaminase (EC 2.6.1.42), encoded by 992073.3.1586_18.peg.
- 3-methyl-2-oxopentanoate + CoA + NAD+ => 2-methylbutanoyl-CoA(4-) + CO2 + NADH in the cytoplasm. 2-oxoisovalerate dehydrogenase (acylating; 3-methyl-2-oxopentanoate) (EC 1.2.1.25), no gene assigned.
- 2-Oxoglutarate + L-leucine <=> 4-methyl-2-oxopentanoate + L-glutamate in the cytoplasm. Leucine Transaminase (EC 2.6.1.42, 2.6.1.6, 2.6.1.67), encoded by 992073.3.1586_18.peg.
- 4-methyl-2-oxopentanoate + CoA + NAD+ <=> CO2 + Isovaleryl-CoA + NADH in the cytoplasm. 2-oxoisovalerate dehydrogenase (acylating; 4-methyl-2-oxopentaoate) (EC 1.2.1.25), no gene assigned.
- 2-Oxoglutarate + L-valine <=> 3-methyl-2-oxobutanoate + L-glutamate in the cytoplasm. Valine Transaminase (EC 2.6.1.42, 2.6.1.6), encoded by 992073.3.1586_18.peg.
- (S)-2-Aceto-2-hydroxybutanoate + H+ + NADPH <=> (R)-2,3-Dihydroxy-3-methylpentanoate + NADP+ in the cytoplasm. ketol-acid reductoisomerase (2-Acetolactate) (EC 1.1.1.86), encoded by 992073.3.429.peg.
- 2-methylacetoacetyl-CoA(4-) + CoA => Acetyl-CoA + Propanoyl-CoA in the cytoplasm. 2-Methylacetyl-CoA thiolase (EC 2.3.1.16), encoded by AYS64_RS03720.
- Acetoacetate + Succinyl-CoA <=> Acetoacetyl-CoA + Succinate in the cytoplasm. 3-oxoacid CoA-transferase (Succinyl-CoA: acetoacetate) (EC 2.8.3.5), encoded by AYS64_RS03710 or AYS64_RS03715.

Genes: AYS64_RS02040, WP_001207566.1, WP_001232601.1, 992073.3.429.peg, 992073.3.1586_18.peg, AYS64_RS03720, AYS64_RS03710, AYS64_RS03715

Subsystem: Valine, leucine, and isoleucine metabolism